universal_model_io (krotlkpt/D_glgC_FBA): Glycogen and sucrose metabolism
Organism: an organism or community that the file does not name
7 reactions.
The model file names no subsystems; reactions are grouped by the subsystem or pathway that their identifiers have in BiGG, VMH, KEGG or MetaCyc, so a group may be only a fragment of its pathway.

1. Sucrose phosphate synthase, EC 2.4.1.14
   D-Fructose 6-phosphate + UDPglucose => H+ + Sucrose 6-phosphate + UDP C9H11N2O12P2  (cytosol)

2. Sucrose-phosphate phosphatase, EC 3.1.3.24
   H2O + Sucrose 6-phosphate => Phosphate + Sucrose C12H22O11  (cytosol)

3. Glycogen synthase (linear extension of glycogen polymer)
   ADPglucose C16H23N5O15P2 + Amylose => 1,4-alpha-D-glucan + ADP C10H12N5O10P2 + H+  (cytosol)

4. Glycogen phosphorylase
   1,4-alpha-D-glucan + Phosphate => Amylose + D-Glucose 1-phosphate  (cytosol)

5. Glycogen branching enzyme
   1,4-alpha-D-glucan + ADPglucose C16H23N5O15P2 => ADP C10H12N5O10P2 + Glycogen C6H10O5 + H+  (cytosol)

6. Glycogen debranching enzyme
   Glycogen C6H10O5 + H2O => 1,4-alpha-D-glucan + D-Glucose  (cytosol)

7. Cellulose synthase
   D-Glucose + UDPglucose => Cellulose (beta-1,4-glucan) + H2O + H+ + UDP C9H11N2O12P2  (cytosol)